Cardiolipin Biosynthesis CL(i-15:0/18:2(9Z,11Z)/i-19:0/20:0) (SMP0242435, PW244187)

Organism: Homo sapiens
Category: Metabolite Pathway / Metabolic

Description:
Cardiolipin (CL) is an important component of the inner mitochondrial membrane where it constitutes about 20% of the total lipid composition. It is essential for the optimal function of numerous enzymes that are involved in mitochondrial energy metabolism (Wikipedia). Cardiolipin biosynthesis occurs mainly in the mitochondria, but there also exists an alternative synthesis route for CDP-diacylglycerol that takes place in the endoplasmic reticulum. This second route may supplement this pathway. All membrane-localized enzymes are coloured dark green in the image. First, dihydroxyacetone phosphate (or glycerone phosphate) from glycolysis is used by the cytosolic enzyme glycerol-3-phosphate dehydrogenase [NAD(+)] to synthesize sn-glycerol 3-phosphate. Second, the mitochondrial outer membrane enzyme glycerol-3-phosphate acyltransferase esterifies an acyl-group to the sn-1 position of sn-glycerol 3-phosphate to form 1-acyl-sn-glycerol 3-phosphate (lysophosphatidic acid or LPA). Third, the enzyme 1-acyl-sn-glycerol-3-phosphate acyltransferase converts LPA into phosphatidic acid (PA or 1,2-diacyl-sn-glycerol 3-phosphate) by esterifying an acyl-group to the sn-2 position of the glycerol backbone. PA is then transferred to the inner mitochondrial membrane to continue cardiolipin synthesis. Fourth, magnesium-dependent phosphatidate cytidylyltransferase catalyzes the conversion of PA into CDP-diacylglycerol. Fifth, CDP-diacylglycerol--glycerol-3-phosphate 3-phosphatidyltransferase synthesizes phosphatidylglycerophosphate (PGP). Sixth, phosphatidylglycerophosphatase and protein-tyrosine phosphatase dephosphorylates PGP to form phosphatidylglycerol (PG). Last, cardiolipin synthase catalyzes the synthesis of cardiolipin by transferring a phosphatidyl group from a second CDP-diacylglycerol to PG. It requires a divalent metal cation cofactor.

Reactions among these elements:
1. Dihydroxyacetone phosphate + NADH => Glycerol 3-phosphate + NAD; enzyme: Glycerol-3-phosphate dehydrogenase [NAD(+)], cytoplasmic (GPD1)
2. Isopentadecanoyl-CoA + Glycerol 3-phosphate => Coenzyme A + LysoPA(i-15:0/0:0); enzyme: Glycerol-3-phosphate acyltransferase

Proteins:
Glycerol-3-phosphate dehydrogenase [NAD(+)], cytoplasmic (GPD1, P21695); 1-Acyl-sn-glycerol-3-phosphate acyltransferase epsilon (AGPAT5, Q9NUQ2); Phosphatidate cytidylyltransferase 2 (CDS2, O95674); CDP-diacylglycerol--glycerol-3-phosphate 3-phosphatidyltransferase, mitochondrial (PGS1, Q32NB8); Phosphatidylglycerophosphatase and protein-tyrosine phosphatase 1 (PTPMT1, Q8WUK0); Cardiolipin synthase (CRLS1, Q9UJA2); Glycerol-3-phosphate acyltransferase

Genes in the diagram:
GPAM

Metabolites:
(9Z,11Z)-Octadecadienoyl-CoA; CDP-DG(i-15:0/18:2(9Z,11Z)); Coenzyme A; Cytidine monophosphate; Cytidine triphosphate; Dihydroxyacetone phosphate; Glycerol 3-phosphate; Hydrogen Ion; Isopentadecanoyl-CoA; LysoPA(i-15:0/0:0); NAD; NADH; PG(16:0/16:0); Phosphate; Pyrophosphate; Water

References:
PMID 16678169, PMID 21173190, PMID 22409430, PMID 18238778, PMID 16460752, PMID 24549054, PMID 7772607, PMID 14702039, PMID 17974005